Galactose metabolism in Bacillus cereus VD156
Subsystem of AGORA2 Bacillus cereus VD156, a genome-scale metabolic model of Bacillus cereus VD156, version 2.01. It holds 7 reactions and 22 genes.

1. 2-dehydro-3-deoxy-6-phosphogalactonate aldolase (DDPGALA), EC 4.1.2.21
   2-Dehydro-3-deoxy-D-galactonate 6-phosphate <-> Glyceraldehyde 3-phosphate + Pyruvate  (cytosol)
   Genes: IK7_RS00035 or WP_000358055.1
   MetaNetX MNXR55208

2. Galactose-1-Phosphate Uridylyltransferase (GALT), EC 2.7.7.10, 2.7.7.64
   D-galactopyranose 1-phosphate + H+ + UTP <-> Diphosphate + UDP-D-galactose(2-)  (cytosol)
   Genes: IK7_RS23380
   Rhea 14212; KEGG R00502; MetaNetX MNXR100014

3. UDPglucose 4-Epimerase (UDPG4E), EC 5.1.3.2
   UDPglucose <-> UDP-D-galactose(2-)  (cytosol)
   Genes: WP_000723153.1 or IK7_RS00680 or IK7_RS23715 or WP_002163889.1 or IK7_RS11905 or IK7_RS01605 or IK7_RS28450 or WP_000996545.1 or IK7_RS29505
   KEGG R00291; MetaNetX MNXR105057

4. UTP-Glucose-1-Phosphate Uridylyltransferase (GALU), EC 2.7.7.9
   D-Glucose 1-phosphate + H+ + UTP <-> Diphosphate + UDPglucose  (cytosol)
   Genes: WP_000591176.1 or WP_000757786.1 or WP_002181028.1 or IK7_RS28440 or IK7_RS03205 or IK7_RS01545
   MetaNetX MNXR69105

5. 3-Ketolactose galactohydrolase (KLGH)
   3-Ketolactose + H2O <-> 3-Keto-beta-D-galactose + beta D-glucose  (cytosol)
   Genes: IK7_RS23765 or IK7_RS23710 or IK7_RS32450

6. b-galactosidase (LACZ), EC 3.2.1.23
   H2O + Lactose -> D-Galactose + D-glucose  (cytosol)
   Genes: (IK7_RS23710 or IK7_RS32450 or IK7_RS23765) or (IK7_RS23765 or IK7_RS23710 or IK7_RS32450)
   MetaNetX MNXR93705

7. 1,4-Lactone hydroxyacylhydrolase (LHAH)
   1,4-Lactone + H2O <-> 4-Hydroxyacid + H+  (cytosol)
   Genes: WP_001254073.1